The Consensus Genome-Scale Metabolic Model of Yeast (SysBioChalmers/MESBcourse): Autophagy - yeast
Organism: an organism or community that the file does not name
33 reactions and 13 genes.

1. 4PP-IP5 pyrophosphorylation to 4,5-PP2-IP4, EC 2.7.4.21
   4-diphospho-1D-myo-inositol pentakisphosphate + ATP + 2 H+ => 4,5-bis(diphospho)-1D-myo-inositol tetrakisphosphate + ADP + H2O  (cytoplasm)
   Genes: COBRAProtein159
   Evidence: PMID 17412958

2. 5-diphosphoinositol-1,2,3,4,6-pentakisphosphate synthase, EC 2.7.4.21
   ATP + H+ + myo-inositol hexakisphosphate => 5-diphospho-1D-myo-inositol pentakisphosphate + ADP  (cytoplasm)
   Genes: COBRAProtein159
   Evidence: PMID 11956213

3. 6PP-IP5 pyrophosphorylation to 5,6-PP2-IP4, EC 2.7.4.21
   6-diphospho-1D-myo-inositol pentakisphosphate + ATP + 2 H+ => 5,6-bis(diphospho)-1D-myo-inositol tetrakisphosphate + ADP + H2O  (cytoplasm)
   Genes: COBRAProtein159
   Evidence: PMID 17412958

4. diphosphoinositol-1,3,4,6-tetrakisphosphate synthase, EC 2.7.4.21
   ATP + 5 H+ + myo-inositol 1,3,4,5,6-pentakisphosphate + 2 phosphate => 5,6-bis(diphospho)-1D-myo-inositol tetrakisphosphate + ADP + 2 H2O  (cytoplasm)
   Genes: COBRAProtein159
   Evidence: PMID 11956213

5. inositol-1,4,5-triphosphate 6-kinase, nucleus, EC 2.7.1.151
   1D-myo-inositol 1,4,5-trisphosphate + ATP + H+ => 1D-myo-inositol 1,4,5,6-tetrakisphosphate + ADP  (nucleus)
   Genes: COBRAProtein178
   Evidence: PMID 11956213

6. inositol-1,4,5,6- tetrakisphosphate 3-kinase, nucleus, EC 2.7.1.151
   1D-myo-inositol 1,4,5,6-tetrakisphosphate + ATP + H+ => ADP + myo-inositol 1,3,4,5,6-pentakisphosphate  (nucleus)
   Genes: COBRAProtein178
   Evidence: PMID 11956213

7. inositol-1,4,5-trisphosphate 3-kinase, nucleus, EC 2.7.1.151
   1D-myo-inositol 1,4,5-trisphosphate + ATP + H+ => 1D-myo-inositol 1,3,4,5-tetrakisphosphate + ADP  (nucleus)
   Genes: COBRAProtein178
   Evidence: PMID 11956213

8. inositol-1,3,4,5-triphosphate 6-kinase, nucleus, EC 2.7.1.151
   1D-myo-inositol 1,3,4,5-tetrakisphosphate + ATP + H+ => ADP + myo-inositol 1,3,4,5,6-pentakisphosphate  (nucleus)
   Genes: COBRAProtein178
   Evidence: PMID 11956213

9. serine palmitotransferase, EC 2.3.1.50
   L-serine + palmitoyl-CoA => 3-ketosphinganine + CO2 + CoA  (endoplasmic reticulum)
   Genes: (COBRAProtein51 and COBRAProtein169 and COBRAProtein709) or (COBRAProtein169 and COBRAProtein709)
   Evidence: PMID 10713067, 18296751, 2066332, 8058731

10. phosphatidylinositol 3-kinase (1-16:0, 2-16:1), vacuolar membrane, EC 2.7.1.137, 2.7.11.1
   1-phosphatidyl-1D-myo-inositol (1-16:0, 2-16:1) + ATP => H+ + ADP + 1-phosphatidyl-1D-myo-inositol 3-phosphate (1-16:0, 2-16:1)  (vacuolar membrane)
   Genes: COBRAProtein58 and COBRAProtein618
   Evidence: PMID 22345606

11. phosphatidylinositol 3-kinase (1-16:1, 2-16:1), vacuolar membrane, EC 2.7.1.137, 2.7.11.1
   ATP + 1-phosphatidyl-1D-myo-inositol (1-16:1, 2-16:1) => H+ + ADP + 1-phosphatidyl-1D-myo-inositol 3-phosphate (1-16:1, 2-16:1)  (vacuolar membrane)
   Genes: COBRAProtein58 and COBRAProtein618
   Evidence: PMID 22345606

12. phosphatidylinositol 3-kinase (1-18:0, 2-16:1), vacuolar membrane, EC 2.7.1.137, 2.7.11.1
   ATP + 1-phosphatidyl-1D-myo-inositol (1-18:0, 2-16:1) => H+ + ADP + 1-phosphatidyl-1D-myo-inositol 3-phosphate (1-18:0, 2-16:1)  (vacuolar membrane)
   Genes: COBRAProtein58 and COBRAProtein618
   Evidence: PMID 22345606

13. phosphatidylinositol 3-kinase (1-18:1, 2-16:1), vacuolar membrane, EC 2.7.1.137, 2.7.11.1
   ATP + 1-phosphatidyl-1D-myo-inositol (1-18:1, 2-16:1) => H+ + ADP + 1-phosphatidyl-1D-myo-inositol 3-phosphate (1-18:1, 2-16:1)  (vacuolar membrane)
   Genes: COBRAProtein58 and COBRAProtein618
   Evidence: PMID 22345606

14. phosphatidylinositol 3-kinase (1-16:0, 2-18:1), vacuolar membrane, EC 2.7.1.137, 2.7.11.1
   ATP + 1-phosphatidyl-1D-myo-inositol (1-16:0, 2-18:1) => H+ + ADP + 1-phosphatidyl-1D-myo-inositol 3-phosphate (1-16:0, 2-18:1)  (vacuolar membrane)
   Genes: COBRAProtein58 and COBRAProtein618
   Evidence: PMID 22345606

15. phosphatidylinositol 3-kinase (1-16:1, 2-18:1), vacuolar membrane, EC 2.7.1.137, 2.7.11.1
   ATP + 1-phosphatidyl-1D-myo-inositol (1-16:1, 2-18:1) => H+ + ADP + 1-phosphatidyl-1D-myo-inositol 3-phosphate (1-16:1, 2-18:1)  (vacuolar membrane)
   Genes: COBRAProtein58 and COBRAProtein618
   Evidence: PMID 22345606

16. phosphatidylinositol 3-kinase (1-18:0, 2-18:1), vacuolar membrane, EC 2.7.1.137, 2.7.11.1
   ATP + 1-phosphatidyl-1D-myo-inositol (1-18:0, 2-18:1) => H+ + ADP + 1-phosphatidyl-1D-myo-inositol 3-phosphate (1-18:0, 2-18:1)  (vacuolar membrane)
   Genes: COBRAProtein58 and COBRAProtein618
   Evidence: PMID 22345606

17. phosphatidylinositol 3-kinase (1-18:1, 2-18:1), vacuolar membrane, EC 2.7.1.137, 2.7.11.1
   ATP + 1-phosphatidyl-1D-myo-inositol (1-18:1, 2-18:1) => H+ + ADP + 1-phosphatidyl-1D-myo-inositol 3-phosphate (1-18:1, 2-18:1)  (vacuolar membrane)
   Genes: COBRAProtein58 and COBRAProtein618
   Evidence: PMID 22345606

18. PI 3-P phosphatase (1-16:0, 2-16:1), cytoplasm, EC 3.1.3.-, 3.1.3.36, 3.1.3.64
   H2O + 1-phosphatidyl-1D-myo-inositol 3-phosphate (1-16:0, 2-16:1) => phosphate + 1-phosphatidyl-1D-myo-inositol (1-16:0, 2-16:1)  (cytoplasm)
   Genes: COBRAProtein506 or COBRAProtein726 or COBRAProtein798
   Evidence: PMID 22345606

19. PI 3-P phosphatase (1-16:1, 2-16:1), cytoplasm, EC 3.1.3.-, 3.1.3.36, 3.1.3.64
   H2O + 1-phosphatidyl-1D-myo-inositol 3-phosphate (1-16:1, 2-16:1) => phosphate + 1-phosphatidyl-1D-myo-inositol (1-16:1, 2-16:1)  (cytoplasm)
   Genes: COBRAProtein506 or COBRAProtein726 or COBRAProtein798
   Evidence: PMID 22345606

20. PI 3-P phosphatase (1-18:0, 2-16:1), cytoplasm, EC 3.1.3.-, 3.1.3.36, 3.1.3.64
   H2O + 1-phosphatidyl-1D-myo-inositol 3-phosphate (1-18:0, 2-16:1) => phosphate + 1-phosphatidyl-1D-myo-inositol (1-18:0, 2-16:1)  (cytoplasm)
   Genes: COBRAProtein506 or COBRAProtein726 or COBRAProtein798
   Evidence: PMID 22345606

21. PI 3-P phosphatase (1-18:1, 2-16:1), cytoplasm, EC 3.1.3.-, 3.1.3.36, 3.1.3.64
   H2O + 1-phosphatidyl-1D-myo-inositol 3-phosphate (1-18:1, 2-16:1) => phosphate + 1-phosphatidyl-1D-myo-inositol (1-18:1, 2-16:1)  (cytoplasm)
   Genes: COBRAProtein506 or COBRAProtein726 or COBRAProtein798
   Evidence: PMID 22345606

22. PI 3-P phosphatase (1-16:0, 2-18:1), cytoplasm, EC 3.1.3.-, 3.1.3.36, 3.1.3.64
   H2O + 1-phosphatidyl-1D-myo-inositol 3-phosphate (1-16:0, 2-18:1) => phosphate + 1-phosphatidyl-1D-myo-inositol (1-16:0, 2-18:1)  (cytoplasm)
   Genes: COBRAProtein506 or COBRAProtein726 or COBRAProtein798
   Evidence: PMID 22345606

23. PI 3-P phosphatase (1-16:1, 2-18:1), cytoplasm, EC 3.1.3.-, 3.1.3.36, 3.1.3.64
   H2O + 1-phosphatidyl-1D-myo-inositol 3-phosphate (1-16:1, 2-18:1) => phosphate + 1-phosphatidyl-1D-myo-inositol (1-16:1, 2-18:1)  (cytoplasm)
   Genes: COBRAProtein506 or COBRAProtein726 or COBRAProtein798
   Evidence: PMID 22345606

24. PI 3-P phosphatase (1-18:0, 2-18:1), cytoplasm, EC 3.1.3.-, 3.1.3.36, 3.1.3.64
   H2O + 1-phosphatidyl-1D-myo-inositol 3-phosphate (1-18:0, 2-18:1) => phosphate + 1-phosphatidyl-1D-myo-inositol (1-18:0, 2-18:1)  (cytoplasm)
   Genes: COBRAProtein506 or COBRAProtein726 or COBRAProtein798
   Evidence: PMID 22345606

25. PI 3-P phosphatase (1-18:1, 2-18:1), cytoplasm, EC 3.1.3.-, 3.1.3.36, 3.1.3.64
   H2O + 1-phosphatidyl-1D-myo-inositol 3-phosphate (1-18:1, 2-18:1) => phosphate + 1-phosphatidyl-1D-myo-inositol (1-18:1, 2-18:1)  (cytoplasm)
   Genes: COBRAProtein506 or COBRAProtein726 or COBRAProtein798
   Evidence: PMID 22345606

26. L-aspartate transport
   H+ [vacuole] + L-asparagine [vacuole] => H+ [cytoplasm] + L-asparagine [cytoplasm]
   Genes: COBRAProtein542 or COBRAProtein724
   Evidence: PMID 11274162

27. L-glutamine transport
   H+ [vacuole] + L-glutamine [vacuole] => H+ [cytoplasm] + L-glutamine [cytoplasm]
   Genes: COBRAProtein542 or COBRAProtein724
   Evidence: PMID 11274162

28. L-isoleucine transport
   L-isoleucine [vacuole] <=> L-isoleucine [cytoplasm]
   Genes: COBRAProtein103
   Evidence: PMID 17021250

29. L-isoleucine transport
   H+ [vacuole] + L-isoleucine [vacuole] => H+ [cytoplasm] + L-isoleucine [cytoplasm]
   Genes: COBRAProtein542 or COBRAProtein724
   Evidence: PMID 11274162

30. L-leucine transport, vacuoluar
   L-leucine [vacuole] <=> L-leucine [cytoplasm]
   Genes: COBRAProtein103
   Evidence: PMID 17021250

31. L-leucine transport, vacuoluar
   H+ [vacuole] + L-leucine [vacuole] => H+ [cytoplasm] + L-leucine [cytoplasm]
   Genes: COBRAProtein542 or COBRAProtein724
   Evidence: PMID 11274162

32. L-tyrosine transport
   L-tyrosine [vacuole] <=> L-tyrosine [cytoplasm]
   Genes: COBRAProtein103
   Evidence: PMID 17021250

33. L-tyrosine transport
   H+ [vacuole] + L-tyrosine [vacuole] => H+ [cytoplasm] + L-tyrosine [cytoplasm]
   Genes: COBRAProtein542 or COBRAProtein724
   Evidence: PMID 11274162